EMBL GEMs Prevotella micans DSM 21469 JCM 16134: Membrane Metabolism
Organism: Prevotella micans DSM 21469 JCM 16134
9 reactions.
The model file names no subsystems; reactions are grouped by the subsystem or pathway that their identifiers have in BiGG, VMH, KEGG or MetaCyc, so a group may be only a fragment of its pathway.

1. FASm220
   3 H+ + (S)-Methylmalonyl-CoA + 2 NADPH + Arachidic acid → CO2 + CoA + H2O + 2 NADP+ + Methyl behenic acid  (cytosol)

2. FASm240
   3 H+ + (S)-Methylmalonyl-CoA + 2 NADPH + Methyl behenic acid → CO2 + CoA + H2O + 2 NADP+ + Dimethyl lignoceric acid  (cytosol)

3. FASm260
   3 H+ + (S)-Methylmalonyl-CoA + 2 NADPH + Dimethyl lignoceric acid → CO2 + CoA + H2O + 2 NADP+ + Tri-methyl hexacosanoate  (cytosol)

4. FASm280
   3 H+ + (S)-Methylmalonyl-CoA + 2 NADPH + Tri-methyl hexacosanoate → CO2 + CoA + H2O + 2 NADP+ + Tetra-methyl octacosanoate  (cytosol)

5. PDIMAS
   2 H+ + 2 Tetra-methyl octacosanoate + Phthiocerol A → 2 H2O + Phthiocerol dimycocerosate A (Mtb)  (cytosol)

6. PREPTHS
   14 H+ + 2 Malonyl-CoA + 2 (S)-Methylmalonyl-CoA + 10 NADPH + Eicosanoyl-ACP (n-C20:0) → 2 CO2 + 4 CoA + 5 H2O + 10 NADP+ + Phthiocerol precursor bound ACP  (cytosol)

7. PREPHACPH
   H2O + Phthiocerol precursor bound ACP → Acyl carrier protein + H+ + Phthiocerol precursor  (cytosol)

8. PHTHDLS
   H+ + Phthiocerol precursor → CO2 + Phthiodolone  (cytosol)

9. PHTHS
   S-Adenosyl-L-methionine + NADPH + Phthiodolone → S-Adenosyl-L-homocysteine + NADP+ + Phthiocerol A  (cytosol)